AGORA2 Aeromonas veronii AER39: Pentose phosphate pathway
Organism: Aeromonas veronii AER39
18 reactions and 22 genes.

1. Deoxyribokinase (DRBK), EC 2.7.1.15
   ATP + 2-deoxy-D-ribose → 2-deoxy-D-ribose 5-phosphate(2-) + ADP + H+  (cytosol)
   Genes: HMPREF1167_RS09050 or WP_005336674.1

2. 2-Deoxy-D-ribose-5-phosphate acetaldehyde-lyase (DRPAr), EC 4.1.2.4
   2-deoxy-D-ribose 5-phosphate(2-) ⇌ Acetaldehyde + Glyceraldehyde 3-phosphate  (cytosol)
   Genes: HMPREF1167_RS18785

3. 2-dehydro-3-deoxy-D-gluconate-6-phosphate (EDA_R), EC 4.1.2.14
   2-Dehydro-3-deoxy-D-gluconate 6-phosphate ⇌ Glyceraldehyde 3-phosphate + Pyruvate  (cytosol)
   Genes: 1073382.3.3876_1.peg

4. Transaldolase (TALA), EC 2.2.1.2
   Glyceraldehyde 3-phosphate + Sedoheptulose 7-phosphate ⇌ D-Erythrose 4-phosphate + D-Fructose 6-phosphate  (cytosol)
   Genes: 1073382.3.2772_41.peg or 1073382.3.549_41.peg

5. Sedoheptulose 1,7-bisphosphate D-glyceraldehyde-3-phosphate-lyase (FBA3), EC 4.1.2.13
   Sedoheptulose 1,7-bisphosphate ⇌ Dihydroxyacetone phosphate + D-Erythrose 4-phosphate  (cytosol)
   Genes: HMPREF1167_RS05855

6. Transketolase (TKT2), EC 2.2.1.1
   D-Erythrose 4-phosphate + D-xylulose 5-phosphate(2-) ⇌ D-Fructose 6-phosphate + Glyceraldehyde 3-phosphate  (cytosol)
   Genes: 1073382.3.2757_42.peg

7. D-xylulose-5-phosphate:thiamin diphosphate glycolaldehydetransferase (TDPGAT)
   H+ + Thiamine diphosphate + D-xylulose 5-phosphate(2-) ⇌ alpha,beta-Dihydroxyethyl-ThDP + Glyceraldehyde 3-phosphate  (cytosol)
   Genes: WP_005338842.1

8. Transketolase (TKT1), EC 2.2.1.1
   alpha-D-Ribose 5-phosphate + D-xylulose 5-phosphate(2-) ⇌ Glyceraldehyde 3-phosphate + Sedoheptulose 7-phosphate  (cytosol)
   Genes: 1073382.3.2757_42.peg

9. ATPSedoheptulose 7-phosphate 1-phosphotransferase (PFK_3), EC 2.7.1.11
   ATP + Sedoheptulose 7-phosphate → ADP + H+ + Sedoheptulose 1,7-bisphosphate  (cytosol)
   Genes: HMPREF1167_RS09515

10. 2-Deoxy-D-Ribose 1-Phosphate 1, 5-Phosphomutase Ec:5.4.2.7 (r0570)
   2-Deoxy-D-ribose 1-phosphate ⇌ 2-deoxy-D-ribose 5-phosphate(2-)  (cytosol)
   Genes: WP_005340470.1 or HMPREF1167_RS18795

11. gluconokinase (GNK), EC 2.7.1.12
   ATP + D-gluconate → 6-Phospho-D-gluconate + ADP + H+  (cytosol)
   Genes: HMPREF1167_RS19430 or HMPREF1167_RS19430

12. 6-phosphogluconate dehydratase (EDD), EC 4.2.1.12
   6-Phospho-D-gluconate → 2-Dehydro-3-deoxy-D-gluconate 6-phosphate + H2O  (cytosol)
   Genes: 1073382.3.3877_2.peg

13. ATP:Sedoheptulose 1-Phosphotransferase (HMR_9800), EC 2.7.1.3
   Sedoheptulose + ATP ⇌ Sedoheptulose 1-phosphate + ADP + H+  (cytosol)
   Genes: HMPREF1167_RS17230

14. Phosphopentomutase (PPM), EC 5.4.2.-, 5.4.2.2, 5.4.2.7
   alpha-D-Ribose 1-phosphate ⇌ alpha-D-Ribose 5-phosphate  (cytosol)
   Genes: WP_005340470.1 or HMPREF1167_RS18795

15. Phosphoribosylpyrophosphate Synthetase (PRPPS), EC 2.7.6.1
   ATP + alpha-D-Ribose 5-phosphate ⇌ AMP + H+ + 5-Phospho-alpha-D-ribose 1-diphosphate  (cytosol)
   Genes: WP_005334957.1 or HMPREF1167_RS04545

16. Ribose-5-Phosphate Isomerase (RPI), EC 5.3.1.6
   alpha-D-Ribose 5-phosphate ⇌ D-ribulose 5-phosphate(2-)  (cytosol)
   Genes: 1073382.3.2301_39.peg

17. Ribulose 5-Phosphate 3-Epimerase (RPE), EC 5.1.3.1
   D-ribulose 5-phosphate(2-) ⇌ D-xylulose 5-phosphate(2-)  (cytosol)
   Genes: (HMPREF1167_RS04700 or rpe) or (WP_005338097.1 or HMPREF1167_RS12650)

18. Ribokinase (RBK), EC 2.7.1.15
   ATP + D-ribose → ADP + H+ + alpha-D-Ribose 5-phosphate  (cytosol)
   Genes: WP_005336674.1 or HMPREF1167_RS09050

Genes: HMPREF1167_RS09050, WP_005336674.1, HMPREF1167_RS18785, 1073382.3.3876_1.peg, 1073382.3.3877_2.peg, HMPREF1167_RS05855, HMPREF1167_RS19430, HMPREF1167_RS17230, HMPREF1167_RS09515, WP_005340470.1, HMPREF1167_RS18795, WP_005334957.1, HMPREF1167_RS04545, HMPREF1167_RS04700, rpe, WP_005338097.1, HMPREF1167_RS12650, 1073382.3.2301_39.peg, 1073382.3.2772_41.peg, 1073382.3.549_41.peg, WP_005338842.1, 1073382.3.2757_42.peg